A KEGG organism pathway
Organism: Streptococcus constellatus subsp. pharyngis C818 (Prokaryotes > Bacteria > Bacilli > Streptococcus)
The steps and any description are KEGG's general ones. This genome's genes are matched to them by orthology.

[Reactions]
- Enzyme N6-(dihydrolipoyl)lysine => Enzyme N6-(lipoyl)lysine. Enzyme N6-(dihydrolipoyl)lysine + NAD+ <=> Enzyme N6-(lipoyl)lysine + NADH + H+ (R07618, EC 1.8.1.4). Catalysed by dihydrolipoyl dehydrogenase: acoL (SCR2_0864).
- Acetyl-CoA <=> Acetoacetyl-CoA. 2 Acetyl-CoA <=> CoA + Acetoacetyl-CoA (R00238, EC 2.3.1.9). Catalysed by acetyl-CoA C-acetyltransferase: SCR2_0884.
- Acetyl-CoA + Acetoacetyl-CoA => (S)-3-Hydroxy-3-methylglutaryl-CoA. (S)-3-Hydroxy-3-methylglutaryl-CoA + CoA <=> Acetyl-CoA + H2O + Acetoacetyl-CoA (R01978, EC 2.3.3.10). Catalysed by hydroxymethylglutaryl-CoA synthase: mvaS (SCR2_0227).

This pathway is Valine, leucine and isoleucine degradation - Streptococcus constellatus subsp. pharyngis C818.
KEGG pathway scos00280
Class: Metabolism > Amino acid metabolism
